C5-Branched dibasic acid metabolism in Mannheimia haemolytica M42548
Subsystem of Path2Models BMID000000142234, a genome-scale metabolic model of Mannheimia haemolytica M42548. It holds 5 reactions and 9 genes.
The model assigns no subsystems; reactions are grouped by the KEGG pathway of their KEGG reaction, so a group may be only a fragment of its pathway. Arrows are two-way because the pipeline did not curate directions.

1. R03898, EC 4.2.1.35
   H2O + citraconate(2-) <=> D-erythro-3-methylmalate(2-)  (intracellular)
   Genes: MHH_c10700 or MHH_c10710

2. (2R,3S)-3-methylmalate:NAD+ oxidoreductase, EC 1.1.1.85, 1.1.1.n5
   NADH(2-) + CO(2) + 2-oxobutanoate <=> D-erythro-3-methylmalate(2-) + NAD(+)  (intracellular)
   Genes: MHH_c18490

3. (R)-2-Methylmalate hydro-lyase, EC 4.2.1.35
   H2O + citraconate(2-) <=> D-citramalate(2-)  (intracellular)
   Genes: MHH_c10700 or MHH_c10710

4. pyruvate:pyruvate acetaldehydetransferase (decarboxylating), EC 2.2.1.6, 4.1.3.18
   H(+) + 2 pyruvate <=> CO(2) + 2-acetyllactate  (intracellular)
   Genes: MHH_c11080 or MHH_c11090 or MHH_c20530 or MHH_c20540

5. Itaconate:CoA ligase (ADP-forming), EC 6.2.1.5
   CoA + itaconate(2-) + ATP <=> itaconyl-CoA(5-) + ADP + phosphate  (intracellular)
   Genes: MHH_c18260 or MHH_c18270